Coxiella burnetii RSA 493 (ModelSEED/ProjectNotebooks): Terpenoid backbone biosynthesis
Organism: Coxiella burnetii RSA 493
9 reactions and 9 genes.
The model file names no subsystems; reactions are grouped by the subsystem or pathway that their identifiers have in BiGG, VMH, KEGG or MetaCyc, so a group may be only a fragment of its pathway.

reaction | equation | compartment | EC | gene rule | PMID
(R)-Mevalonate:NADP+ oxidoreductase (CoA acylating) | 2 H+ + 2 NADPH + HMG-CoA => Mevalonic acid + 2 NADP + CoA | cytosol | 1.1.1.34 | peg_584 or peg_29 | -
ATP:(R)-mevalonate 5-phosphotransferase | Mevalonic acid + ATP <=> 5-phosphomevalonate + ADP | cytosol | 2.7.1.36 | peg_583 and peg_582 | -
ATP:(R)-5-phosphomevalonate phosphotransferase | 5-phosphomevalonate + ATP <=> 5-diphosphomevalonate + ADP | cytosol | 2.7.4.2 | GAP | -
ATP:(R)-5-diphosphomevalonate carboxy-lyase (dehydrating) | 5-diphosphomevalonate + ATP => Isopentenyldiphosphate + ADP + CO2 + Phosphate | cytosol | 4.1.1.33 | peg_581 | -
trans,trans-Farnesyl-diphosphate:isopentenyl-diphosphate | Isopentenyldiphosphate + Farnesyldiphosphate => Geranylgeranyl diphosphate + PPi | cytosol | 2.5.1.29 | peg_365 or peg_1193 | -
Geranyl-diphosphate:isopentenyl-diphosphate geranyltrans-transferase | Geranyldiphosphate + Isopentenyldiphosphate => Farnesyldiphosphate + PPi | cytosol | 2.5.1.10 | peg_365 or peg_1193 | -
Dimethylallyl-diphosphate:isopentenyl-diphosphate | DMAPP + Isopentenyldiphosphate => Geranyldiphosphate + PPi | cytosol | 2.5.1.1 | peg_365 or peg_1193 | -
di-trans,poly-cis-Decaprenyl-diphosphate:isopentenyl-diphosphate | 7 Isopentenyldiphosphate + trans,trans,cis-Geranylgeranyl diphosphate => Bactoprenyl diphosphate + 7 PPi | cytosol | 2.5.1.31 | peg_1315 | -
Isopentenyl-diphosphate delta3-delta2-isomerase | Isopentenyldiphosphate <=> DMAPP | cytosol | 5.3.3.2 | peg_581 | -

Genes: peg_583, peg_582, peg_365, peg_1193, GAP, peg_1315, peg_581, peg_584, peg_29